Pathway: 2-Oxocarboxylic acid metabolism - Klebsiella quasivariicola
KEGG pathway kqv01210
Organism: Klebsiella quasivariicola (Prokaryotes > Bacteria > Enterobacteria > Klebsiella)
Derived from the reference map by orthology, which does not show that the pathway is active here.
Only part of this genome's gene assignments is listed here.
Class: Pathway map

2-Oxocarboxylic acids, also called 2-oxo acids and alpha-keto acids, are the most elementary set of metabolites that includes pyruvate (2-oxopropanoate), 2-oxobutanoate, oxaloacetate (2-oxosuccinate) and 2-oxoglutarate. This diagram illustrates the architecture of chain extension and modification reaction modules for 2-oxocarboxylic acids. The chain extension module RM001 is a tricarboxylic pathway where acetyl-CoA derived carbon is used to extend the chain length by one. The chain modification modules RM002 (including RM032) and RM033, together with a reductive amination step (RC00006 or RC00036), generate basic and branched-chain amino acids, respectively. The modification module RM030 is used in the biosynthesis of glucosinolates, a class of plant secondary metabolites, for conversion to oxime followed by addition of thio-glucose moiety. Furthermore, the chain extension from 2-oxoadipate to 2-oxosuberate is followed by coenzyme B biosynthesis in methonogenic archaea.

Citrate cycle, first carbon oxidation, oxaloacetate => 2-oxoglutarate (module M00010, complete in this genome):
(1) Oxaloacetate + Acetyl-CoA => Citrate. Citrate + CoA <=> Acetyl-CoA + H2O + Oxaloacetate (R00351, EC 2.3.3.1). Catalysed by citrate synthase: gltA (B8P98_20010), B8P98_21080.
(2) Citrate => Isocitrate. Citrate <=> cis-Aconitate + H2O (R01325, EC 4.2.1.3). Catalysed by aconitate hydratase: acnA (B8P98_15965); aconitate hydratase 2 / 2-methylisocitrate dehydratase: acnB (B8P98_23105). Then: Isocitrate <=> cis-Aconitate + H2O (R01900, EC 4.2.1.3). Catalysed by aconitate hydratase: acnA; aconitate hydratase 2 / 2-methylisocitrate dehydratase: acnB. Alternatively: Citrate <=> Isocitrate (R01324, EC 4.2.1.3). Catalysed by aconitate hydratase: acnA; aconitate hydratase 2 / 2-methylisocitrate dehydratase: acnB.
(3) Isocitrate => 2-Oxoglutarate. Isocitrate + NADP+ <=> Oxalosuccinate + NADPH + H+ (R01899, EC 1.1.1.42). Catalysed by isocitrate dehydrogenase: B8P98_17500. Then: Oxalosuccinate <=> 2-Oxoglutarate + CO2 (R00268, EC 1.1.1.42). Catalysed by isocitrate dehydrogenase: B8P98_17500. Alternatively: Isocitrate + NADP+ <=> 2-Oxoglutarate + CO2 + NADPH + H+ (R00267, EC 1.1.1.42). Catalysed by isocitrate dehydrogenase: B8P98_17500.

Leucine biosynthesis, 2-oxoisovalerate => 2-oxoisocaproate (module M00432, complete in this genome):
(1) 3-Methyl-2-oxobutanoic acid + Acetyl-CoA => alpha-Isopropylmalate. Reaction R01213.
(2) alpha-Isopropylmalate => (2R,3S)-3-Isopropylmalate. alpha-Isopropylmalate <=> 2-Isopropylmaleate + H2O (R03968, EC 4.2.1.33). Catalysed by 3-isopropylmalate/(R)-2-methylmalate dehydratase large subunit: leuC (B8P98_23345); 3-isopropylmalate/(R)-2-methylmalate dehydratase small subunit: leuD (B8P98_23350). Then: (2R,3S)-3-Isopropylmalate <=> 2-Isopropylmaleate + H2O (R04001, EC 4.2.1.33). Catalysed by 3-isopropylmalate/(R)-2-methylmalate dehydratase large subunit: leuC; 3-isopropylmalate/(R)-2-methylmalate dehydratase small subunit: leuD.
(3) (2R,3S)-3-Isopropylmalate => 4-Methyl-2-oxopentanoate. (2R,3S)-3-Isopropylmalate + NAD+ <=> (2S)-2-Isopropyl-3-oxosuccinate + NADH + H+ (R04426, EC 1.1.1.85). Catalysed by 3-isopropylmalate dehydrogenase: leuB (B8P98_23340). Then: 4-Methyl-2-oxopentanoate + CO2 <=> (2S)-2-Isopropyl-3-oxosuccinate (R01652). Non-enzymatic.

Pyruvate oxidation, pyruvate => acetyl-CoA (module M00307, complete in this genome):
(1) Pyruvate + Thiamin diphosphate => 2-(alpha-Hydroxyethyl)thiamine diphosphate. Pyruvate + Thiamin diphosphate <=> 2-(alpha-Hydroxyethyl)thiamine diphosphate + CO2 (R00014, EC 1.2.4.1, 2.2.1.6). Catalysed by pyruvate dehydrogenase E1 component: aceE (B8P98_23135); acetolactate synthase I/II/III large subunit: ilvB (B8P98_00145), B8P98_05725, alsS (B8P98_12110), B8P98_23320, B8P98_26985; acetolactate synthase I/III small subunit: B8P98_00150, B8P98_23315; acetolactate synthase II small subunit: B8P98_26980.
(2) 2-(alpha-Hydroxyethyl)thiamine diphosphate + Enzyme N6-(lipoyl)lysine <=> [Dihydrolipoyllysine-residue acetyltransferase] S-acetyldihydrolipoyllysine + Thiamin diphosphate (R03270, EC 1.2.4.1). Catalysed by pyruvate dehydrogenase E1 component: aceE.
(3) [Dihydrolipoyllysine-residue acetyltransferase] S-acetyldihydrolipoyllysine => Acetyl-CoA + Enzyme N6-(dihydrolipoyl)lysine. Acetyl-CoA + Enzyme N6-(dihydrolipoyl)lysine <=> CoA + [Dihydrolipoyllysine-residue acetyltransferase] S-acetyldihydrolipoyllysine (R02569, EC 2.3.1.12). Catalysed by pyruvate dehydrogenase E2 component (dihydrolipoyllysine-residue acetyltransferase): B8P98_22240, aceF (B8P98_23130).
  Alternative to steps 1-3: Pyruvate => Acetyl-CoA. Pyruvate + CoA + NAD+ <=> Acetyl-CoA + CO2 + NADH + H+ (R00209, EC 1.2.1.104). Catalysed by pyruvate dehydrogenase E1 component: aceE; dihydrolipoyl dehydrogenase: lpdA (B8P98_22245), lpdA (B8P98_23125); pyruvate dehydrogenase E2 component (dihydrolipoyllysine-residue acetyltransferase): B8P98_22240, aceF. Alternatively: 2 Reduced ferredoxin + Acetyl-CoA + CO2 + 2 H+ <=> 2 Oxidized ferredoxin + Pyruvate + CoA (R01196, EC 1.2.7.1). Catalysed by pyruvate-ferredoxin/flavodoxin oxidoreductase: nifJ (B8P98_09585), nifJ (B8P98_15405). Alternatively: Pyruvate + CoA + Oxidized flavodoxin <=> Acetyl-CoA + CO2 + Reduced flavodoxin (R10866, EC 1.2.8.1). Catalysed by pyruvate-ferredoxin/flavodoxin oxidoreductase: nifJ.
(4) Enzyme N6-(dihydrolipoyl)lysine => Enzyme N6-(lipoyl)lysine. Enzyme N6-(dihydrolipoyl)lysine + NAD+ <=> Enzyme N6-(lipoyl)lysine + NADH + H+ (R07618, EC 1.8.1.4). Catalysed by dihydrolipoyl dehydrogenase: lpdA.

Isoleucine biosynthesis, pyruvate => 2-oxobutanoate (module M00535, partly present):
(1) Pyruvate => (R)-2-Methylmalate. Reaction R07399.
(2) (R)-2-Methylmalate => 2-Methylmaleate. (R)-2-Methylmalate <=> 2-Methylmaleate + H2O (R03896, EC 4.2.1.35). Catalysed by 3-isopropylmalate/(R)-2-methylmalate dehydratase large subunit: leuC; 3-isopropylmalate/(R)-2-methylmalate dehydratase small subunit: leuD.
(3) 2-Methylmaleate => D-erythro-3-Methylmalate. 2-Methylmaleate + H2O <=> D-erythro-3-Methylmalate (R03898, EC 4.2.1.35). Catalysed by 3-isopropylmalate/(R)-2-methylmalate dehydratase large subunit: leuC; 3-isopropylmalate/(R)-2-methylmalate dehydratase small subunit: leuD.
(4) D-erythro-3-Methylmalate => 2-Oxobutanoate. 2-Oxobutanoate + CO2 + NADH + H+ <=> D-erythro-3-Methylmalate + NAD+ (R00994, EC 1.1.1.85). Catalysed by 3-isopropylmalate dehydrogenase: leuB.

Further reactions:
  Pyruvate => (S)-2-Acetolactate. (S)-2-Acetolactate + CO2 <=> 2 Pyruvate (R00226, EC 2.2.1.6). Catalysed by acetolactate synthase I/II/III large subunit: ilvB, B8P98_05725, alsS, B8P98_23320, B8P98_26985; acetolactate synthase I/III small subunit: B8P98_00150, B8P98_23315; acetolactate synthase II small subunit: B8P98_26980.
  2-Oxobutanoate => (S)-2-Aceto-2-hydroxybutanoate. Pyruvate + 2-Oxobutanoate <=> (S)-2-Aceto-2-hydroxybutanoate + CO2 (R08648, EC 2.2.1.6). Catalysed by acetolactate synthase I/II/III large subunit: ilvB, B8P98_05725, alsS, B8P98_23320, B8P98_26985; acetolactate synthase I/III small subunit: B8P98_00150, B8P98_23315; acetolactate synthase II small subunit: B8P98_26980.
  N-Acetyl-L-glutamate => N-Acetyl-L-glutamate 5-phosphate. ATP + N-Acetyl-L-glutamate <=> ADP + N-Acetyl-L-glutamate 5-phosphate (R02649, EC 2.7.2.8). Catalysed by acetylglutamate kinase: argB (B8P98_27095).
  4-Phospho-L-aspartate => L-Aspartate 4-semialdehyde. L-Aspartate 4-semialdehyde + Orthophosphate + NADP+ <=> 4-Phospho-L-aspartate + NADPH + H+ (R02291, EC 1.2.1.11). Catalysed by aspartate-semialdehyde dehydrogenase: asd (B8P98_01635), asd (B8P98_13705).
  L-Aspartate 4-semialdehyde => L-2,4-Diaminobutanoate. L-Glutamate + L-Aspartate 4-semialdehyde <=> 2-Oxoglutarate + L-2,4-Diaminobutanoate (R06977, EC 2.6.1.76). Catalysed by diaminobutyrate-2-oxoglutarate transaminase: B8P98_13540.
  2-Oxoglutarate <=> L-Glutamate. L-Alanine + 2-Oxoglutarate <=> Pyruvate + L-Glutamate (R00258, EC 2.6.1.2). Catalysed by alanine-synthesizing transaminase: B8P98_08365.
  Links 2-Oxoglutarate + L-Phenylalanine and L-Glutamate + Phenylpyruvate. L-Phenylalanine + 2-Oxoglutarate <=> Phenylpyruvate + L-Glutamate (R00694, EC 2.6.1.1). Catalysed by aspartate aminotransferase: B8P98_18470.
  Links 2-Oxoglutarate + L-Tyrosine and L-Glutamate + 3-(4-Hydroxyphenyl)pyruvate. L-Tyrosine + 2-Oxoglutarate <=> 3-(4-Hydroxyphenyl)pyruvate + L-Glutamate (R00734, EC 2.6.1.1). Catalysed by aspartate aminotransferase: B8P98_18470.
  2-Oxoglutarate => Succinyl-CoA. 2-Oxoglutarate + CoA + NAD+ <=> Succinyl-CoA + CO2 + NADH + H+ (R08549, EC 1.2.1.105). Catalysed by 2-oxoglutarate dehydrogenase E1 component: sucA (B8P98_19980); dihydrolipoyl dehydrogenase: lpdA; 2-oxoglutarate dehydrogenase E2 component (dihydrolipoamide succinyltransferase): B8P98_19975.
  2-Oxoadipate => Glutaryl-CoA. 2-Oxoadipate + CoA + NAD+ <=> Glutaryl-CoA + CO2 + NADH + H+ (R01933, EC 1.2.1.-). Catalysed by dihydrolipoyl dehydrogenase: lpdA; 2-oxoglutarate dehydrogenase E2 component (dihydrolipoamide succinyltransferase): B8P98_19975.
  2-Oxoadipate <=> L-2-Aminoadipate. L-2-Aminoadipate + 2-Oxoglutarate <=> 2-Oxoadipate + L-Glutamate (R01939, EC 2.6.1.39). Catalysed by 2-aminoadipate transaminase: B8P98_03735.
  (S)-2-Acetolactate => (R)-Acetoin. (S)-2-Acetolactate <=> (R)-Acetoin + CO2 (R02948, EC 4.1.1.5). Catalysed by acetolactate decarboxylase: budA (B8P98_12115).
  3-Methyl-2-oxobutanoic acid => 2-Methylpropanoyl-CoA. 3-Methyl-2-oxobutanoic acid + CoA + NAD+ <=> 2-Methylpropanoyl-CoA + CO2 + NADH + H+ (R01210, EC 1.2.1.25). Catalysed by dihydrolipoyl dehydrogenase: lpdA.
  (S)-3-Methyl-2-oxopentanoic acid => (S)-2-Methylbutanoyl-CoA. (S)-3-Methyl-2-oxopentanoic acid + CoA + NAD+ <=> (S)-2-Methylbutanoyl-CoA + CO2 + NADH + H+ (R03171, EC 1.2.1.25). Catalysed by dihydrolipoyl dehydrogenase: lpdA.
  Oxaloacetate <=> L-Aspartate. L-Aspartate + 2-Oxoglutarate <=> Oxaloacetate + L-Glutamate (R00355, EC 2.6.1.1). Catalysed by aspartate aminotransferase: B8P98_18470.
  alpha-Isopropylmalate => (2R,3S)-3-Isopropylmalate. (2R,3S)-3-Isopropylmalate <=> alpha-Isopropylmalate (R10170, EC 4.2.1.33). Catalysed by 3-isopropylmalate/(R)-2-methylmalate dehydratase large subunit: leuC; 3-isopropylmalate/(R)-2-methylmalate dehydratase small subunit: leuD.
  (2R,3S)-3-Isopropylmalate => 4-Methyl-2-oxopentanoate. (2R,3S)-3-Isopropylmalate + NAD+ <=> 4-Methyl-2-oxopentanoate + CO2 + NADH + H+ (R10052, EC 1.1.1.85). Catalysed by 3-isopropylmalate dehydrogenase: leuB.
  4-Methyl-2-oxopentanoate => 3-Methylbutanoyl-CoA. 4-Methyl-2-oxopentanoate + CoA + NAD+ <=> 3-Methylbutanoyl-CoA + CO2 + NADH + H+ (R01651, EC 1.2.1.25). Catalysed by dihydrolipoyl dehydrogenase: lpdA.
  L-Alanine <=> Pyruvate. L-Alanine + Glyoxylate <=> Pyruvate + Glycine (R00369, EC 2.6.1.-). Catalysed by 2-aminoadipate transaminase: B8P98_03735.
  2-(2'-Methylthio)ethylmalic acid <=> 3-(2'-Methylthio)ethylmalic acid (R08620, EC 4.2.1.170). Catalysed by 3-isopropylmalate/(R)-2-methylmalate dehydratase large subunit: leuC.
  2-(3'-Methylthio)propylmalic acid <=> 3-(3'-Methylthio)propylmalic acid (R08624, EC 4.2.1.170). Catalysed by 3-isopropylmalate/(R)-2-methylmalate dehydratase large subunit: leuC.
  2-(4'-Methylthio)butylmalic acid <=> 3-(4'-Methylthio)butylmalic acid (R08628, EC 4.2.1.170). Catalysed by 3-isopropylmalate/(R)-2-methylmalate dehydratase large subunit: leuC.
  2-(5'-Methylthio)pentylmalic acid <=> 3-(5'-Methylthio)pentylmalic acid (R08634, EC 4.2.1.170). Catalysed by 3-isopropylmalate/(R)-2-methylmalate dehydratase large subunit: leuC.
  2-(6'-Methylthio)hexylmalic acid <=> 3-(6'-Methylthio)hexylmalic acid (R08641, EC 4.2.1.170). Catalysed by 3-isopropylmalate/(R)-2-methylmalate dehydratase large subunit: leuC.
  2-(7'-Methylthio)heptylmalic acid <=> 3-(7'-Methylthio)heptylmalic acid (R08645, EC 4.2.1.170). Catalysed by 3-isopropylmalate/(R)-2-methylmalate dehydratase large subunit: leuC.

Modules complete in this genome:
  Valine/isoleucine biosynthesis, pyruvate => valine / 2-oxobutanoate => isoleucine (M00019)
  Ornithine biosynthesis, glutamate => ornithine (M00028)
  Citrate cycle, first carbon oxidation, oxaloacetate => 2-oxoglutarate (M00010)
  Citrate cycle, second carbon oxidation, 2-oxoglutarate => oxaloacetate (M00011)
  Leucine biosynthesis, 2-oxoisovalerate => 2-oxoisocaproate (M00432)
  Pyruvate oxidation, pyruvate => acetyl-CoA (M00307)
